One subsystem of 49688 (SBRG/Pseudomonas_putida_GEMs), a genome-scale metabolic model of an organism or community that the file does not name: 3 reactions and 6 genes.
The model file names no subsystems; reactions are grouped by the subsystem or pathway that their identifiers have in BiGG, VMH, KEGG or MetaCyc, so a group may be only a fragment of its pathway.

reaction | equation | compartment | EC | gene rule | PMID
3 oxoacid CoA transferase Succinyl CoA acetoacetate | Acetoacetate + Succinyl-CoA -> Acetoacetyl-CoA + Succinate | cytosol | 2.8.3.5 | PP_3122 and PP_3123 | -
3-oxoacid CoA-transferase (Succinyl-CoA: 4-hydroxybutanoate) | Gamma-hydroxybutyrate + Succinyl-CoA <-> 4-Hydroxybutanoyl-CoA + Succinate | cytosol | - | Gmet_2054 or Gmet_3294 or Gmet_3304 | -
Gamma-hydroxybutyrate dehydrogenase (NADPH) | H+ + NADPH + Succinic semialdehyde <-> Gamma-hydroxybutyrate + NADP+ | cytosol | 1.1.1.- | ghr [Gmet_3011] | -

Subsystem: Central Metabolism